Glycine degradation in Homo sapiens
Subsystem of S1SBMLmodel (MolecularBioinformatics/NAD-GSMM), a genome-scale metabolic model of Homo sapiens. It holds 4 reactions and 4 genes.

1. AOBUTDsm L-2-Amino-3-oxobutanoic acid --> Aminoacetone + CO2, EC 1.1.1.381
   L-2-Amino-3-oxobutanoic acid + H → Aminoacetone + CO2  (unknownCompartment2)
   Genes: COBRAProtein295 [Non-enzymatic]
   Note: Non-enzymatic

2. AACTOORm MitoCore Aminoacetone + H2O + Oxygen --> Methylglyoxal + Ammonia + Hydrogen peroxide, EC 1.4.3.4
   Aminoacetone + H2O + Oxygen → Hydrogen peroxide + Methylglyoxal + Ammonia  (unknownCompartment2)
   Genes: MAOB

3. LGTHLm MitoCore Glutathione + Methylglyoxal -->(R)-S-Lactoylglutathione, EC 4.4.1.5
   Glutathione + Methylglyoxal ⇌ (R)-S-Lactoylglutathione  (unknownCompartment2)
   Genes: GLO1

4. LDH Dm MitoCore (R)-Lactate + NAD+ --> Pyruvate + NADH + H+, EC 1.1.1.28
   (R)-Lactate + NAD ⇌ H + NADH + Pyruvate  (unknownCompartment2)
   Genes: LDHD